One subsystem of Enterobacter-Hormaechei (paromita98/RECONSTRUCTION-OF-GENOME-SCALE-METABOLIC-MODEL), a genome-scale metabolic model of Enterobacter hormaechei: 8 reactions and 7 genes.

- NAD + ACTN <=> H+ + NADH + DTYL in the cytosol. Acetoin:NAD+ oxidoreductase (EC 1.1.1.304), encoded by NZ_CP035385_1_1181604_1182314. KEGG R02343; MetaNetX MNXR107452.
- H+ + 2 Pyruvate => CO2 + ALCTT in the cytosol. pyruvate:pyruvate acetaldehydetransferase (decarboxylating) (EC 2.2.1.6, 4.1.3.18), encoded by (NZ_CP035385_1_1179922_1181541 or NZ_CP035385_1_31207_32892 or NZ_CP035385_1_4676191_4674560 or NZ_CP035385_1_711461_713182) and NZ_CP035385_1_713187_713675. KEGG R00006; MetaNetX MNXR106335.
- ALCTT + TPP <=> Pyruvate + 2-Hydroxyethyl-ThPP in the cytosol. 2-Acetolactate pyruvate-lyase (carboxylating) (EC 2.2.1.6, 4.1.3.18), encoded by (NZ_CP035385_1_1179922_1181541 or NZ_CP035385_1_31207_32892 or NZ_CP035385_1_4676191_4674560 or NZ_CP035385_1_711461_713182) and NZ_CP035385_1_713187_713675. KEGG R03050; MetaNetX MNXR107912.
- H+ + Pyruvate + TPP => CO2 + 2-Hydroxyethyl-ThPP in the cytosol. pyruvate:thiamin diphosphate acetaldehydetransferase (decarboxylating) (EC 1.2.4.1), encoded by ((NZ_CP035385_1_1179922_1181541 or NZ_CP035385_1_31207_32892 or NZ_CP035385_1_4676191_4674560 or NZ_CP035385_1_711461_713182) and NZ_CP035385_1_713187_713675) or NZ_CP035385_1_3354015_3352360. KEGG R00014; MetaNetX MNXR102428.
- 2-Hydroxyethyl-ThPP + 2-Oxobutyrate <=> TPP + 2-Aceto-2-hydroxybutanoate in the cytosol. (S)-2-Aceto-2-hydroxybutanoate pyruvate-lyase (carboxylating) (EC 2.2.1.6, 4.1.3.18), encoded by (NZ_CP035385_1_1179922_1181541 or NZ_CP035385_1_31207_32892 or NZ_CP035385_1_4676191_4674560 or NZ_CP035385_1_711461_713182) and NZ_CP035385_1_713187_713675.
- TPP + (2S)-2-hydroxy-2-methyl-3-oxobutanoate <=> Pyruvate + 2-Hydroxyethyl-ThPP in the cytosol. (S)-2-Acetolactate pyruvate-lyase (carboxylating) (EC 2.2.1.6, 4.1.3.18), encoded by (NZ_CP035385_1_1179922_1181541 or NZ_CP035385_1_31207_32892 or NZ_CP035385_1_4676191_4674560 or NZ_CP035385_1_711461_713182) and NZ_CP035385_1_713187_713675.
- H+ + Pyruvate + 2-Oxobutyrate => CO2 + 2-Aceto-2-hydroxybutanoate in the cytosol. pyruvate:2-oxobutanoate acetaldehydetransferase (decarboxylating) (EC 2.2.1.6, 4.1.3.18), encoded by (NZ_CP035385_1_1179922_1181541 or NZ_CP035385_1_31207_32892 or NZ_CP035385_1_4676191_4674560 or NZ_CP035385_1_711461_713182) and NZ_CP035385_1_713187_713675.
- H+ + 2 Pyruvate => CO2 + (2S)-2-hydroxy-2-methyl-3-oxobutanoate in the cytosol. pyruvate:pyruvate acetaldehydetransferase (decarboxylating) (EC 2.2.1.6, 4.1.3.18), encoded by (NZ_CP035385_1_1179922_1181541 or NZ_CP035385_1_31207_32892 or NZ_CP035385_1_4676191_4674560 or NZ_CP035385_1_711461_713182) and NZ_CP035385_1_713187_713675.

Subsystem: pyruvate fermentation to (S)-acetoin